One subsystem of AGORA2 Helicobacter pylori UM066, a genome-scale metabolic model of Helicobacter pylori UM066, version 2.01: 11 reactions and 6 genes.
Reactions are grouped by the subsystem they have in other AGORA2 strains.

- N6-(1,2-Dicarboxyethyl)-AMP <-> AMP + Fumarate in the cytoplasm. adenylsuccinate lyase (EC 4.3.2.2), encoded by WP_015642501.1 or N201_RS13505 or N201_RS13505 or WP_015642501.1. Rhea 16856; KEGG R01083; MetaNetX MNXR95493.
- (S)-2-[5-Amino-1-(5-phospho-D-ribosyl)imidazole-4-carboxamido]succinate <-> 5-Amino-1-(5-Phospho-D-ribosyl)imidazole-4-carboxamide + Fumarate in the cytoplasm. adenylosuccinate lyase (EC 4.3.2.2), encoded by WP_015642501.1 or N201_RS13505 or N201_RS13505 or WP_015642501.1. MetaNetX MNXR95494.
- 10-Formyltetrahydrofolate + 5-Amino-1-(5-Phospho-D-ribosyl)imidazole-4-carboxamide <-> 5-Formamido-1-(5-phospho-D-ribosyl)imidazole-4-carboxamide + 5,6,7,8-Tetrahydrofolate in the cytoplasm. Phosphoribosylaminoimidazolecarboxamide Formyltransferase (EC 2.1.2.3), no gene assigned. Rhea 22195; KEGG R04560; MetaNetX MNXR95639.
- Water + IMP <-> 5-Formamido-1-(5-phospho-D-ribosyl)imidazole-4-carboxamide in the cytoplasm. IMP Cyclohydrolase (EC 2.1.2.3, 3.5.4.10), no gene assigned. Rhea 18448; KEGG R01127; MetaNetX MNXR100783.
- L-glutamine + Water + 5-Phospho-alpha-D-ribose 1-diphosphate -> L-glutamate + Diphosphate + 5-Phospho-beta-D-ribosylamine in the cytoplasm. Glutamine Phosphoribosyldiphosphate Amidotransferase (EC 2.4.2.14), encoded by N201_RS16750 or WP_015642365.1. Rhea 14908; KEGG R01072; MetaNetX MNXR100287.
- ATP + Glycine + 5-Phospho-beta-D-ribosylamine -> ADP + N1-(5-Phospho-D-ribosyl)glycinamide + proton + hydrogenphosphate in the cytoplasm. phosphoribosylglycinamide synthetase (EC 6.3.4.13), encoded by WP_015642413.1 or N201_RS12865. MetaNetX MNXR69784.
- 10-Formyltetrahydrofolate + N1-(5-Phospho-D-ribosyl)glycinamide -> N2-Formyl-N1-(5-phospho-D-ribosyl)glycinamide + proton + 5,6,7,8-Tetrahydrofolate in the cytoplasm. phosphoribosylglycinamide formyltransferase, irreversible (EC 2.1.2.2), no gene assigned. MetaNetX MNXR2551.
- ATP + N2-Formyl-N1-(5-phospho-D-ribosyl)glycinamide + L-glutamine + Water -> ADP + 2-(Formamido)-N1-(5-phospho-D-ribosyl)acetamidine + L-glutamate + proton + hydrogenphosphate in the cytoplasm. Phosphoribosylformylglycinamidine Synthase (EC 6.3.5.3), no gene assigned. MetaNetX MNXR103165.
- ATP + 2-(Formamido)-N1-(5-phospho-D-ribosyl)acetamidine -> ADP + 5-amino-1-(5-phospho-D-ribosyl)imidazole + 2 proton + hydrogenphosphate in the cytoplasm. phosphoribosylaminoimidazole synthase (EC 6.3.3.1), no gene assigned. MetaNetX MNXR103157.
- 5-amino-1-(5-phospho-D-ribosyl)imidazole + ATP + Bicarbonate -> 5-amino-1-(5-phospho-D-ribosyl)imidazole-4-carboxylate + ADP + proton + hydrogenphosphate in the cytoplasm. Phosphoribosylaminoimidazole carboxylase (EC 4.1.1.21), no gene assigned. MetaNetX MNXR79878.
- 5-amino-1-(5-phospho-D-ribosyl)imidazole-4-carboxylate + L-aspartate + ATP -> (S)-2-[5-Amino-1-(5-phospho-D-ribosyl)imidazole-4-carboxamido]succinate + ADP + proton + hydrogenphosphate in the cytoplasm. phosphoribosylaminoimidazolesuccinocarboxamide synthase (EC 6.3.2.6), no gene assigned. MetaNetX MNXR103158.

Genes: WP_015642501.1, N201_RS13505, N201_RS16750, WP_015642365.1, WP_015642413.1, N201_RS12865

Subsystem: Purine synthesis